One subsystem of GCA_000024265.1 (dienerlab/2026_strain_course), a genome-scale metabolic model of an organism or community that the file does not name: 3 reactions and 2 genes.

1. Uridine ribohydrolase, EC 3.2.2.3
   H2O + Uridine <-> Uracil + D-Ribose  (cytosol)
   Genes: CP001726_1_289 or CP001726_1_3066

2. Uridine ribohydrolase, EC 3.2.2.3
   H2O + Uridine <-> Uracil + beta-D-Ribofuranose  (cytosol)
   Genes: CP001726_1_289 or CP001726_1_3066

3. Cytidine ribohydrolase, EC 3.2.2.3
   H2O + Cytidine <-> D-Ribose + Cytosine  (cytosol)
   Genes: CP001726_1_289 or CP001726_1_3066

Genes: CP001726_1_289, CP001726_1_3066

Subsystem: pyrimidine ribonucleosides salvage III